Cardiolipin Biosynthesis CL(a-13:0/a-15:0/i-18:0/a-13:0) (SMP0044183, PW045087)

Organism: Homo sapiens
Category: Disease

Reactions
1. NADH + Dihydroxyacetone phosphate + Hydrogen Ion => NAD + Glycerol 3-phosphate; catalyst: Glycerol-3-phosphate dehydrogenase [NAD(+)], cytoplasmic (GPD1)
2. Anteisotridecanoyl-CoA + Glycerol 3-phosphate => Coenzyme A + LPA(a-13:0/0:0); catalyst: Glycerol-3-phosphate acyltransferase 1, mitochondrial (GPAM)
3. Anteisopentadecanoyl-CoA + LPA(a-13:0/0:0) => Coenzyme A + PA(a-13:0/a-15:0); catalyst: 1-acyl-sn-glycerol-3-phosphate acyltransferase epsilon (AGPAT5)
4. Cytidine triphosphate + PA(a-13:0/a-15:0) => CDP-DG(a-13:0/a-15:0) + Pyrophosphate; catalyst: Phosphatidate cytidylyltransferase 2 (CDS2); EC 2.7.7.41
5. CDP-DG(a-13:0/a-15:0) + Glycerol 3-phosphate => Cytidine monophosphate + PGP(a-13:0/a-15:0); catalyst: CDP-diacylglycerol--glycerol-3-phosphate 3-phosphatidyltransferase, mitochondrial (PGS1); EC 2.7.8.5
6. Water + PGP(a-13:0/a-15:0) => PG(a-13:0/a-15:0) + Phosphate; catalyst: Phosphatidylglycerophosphatase and protein-tyrosine phosphatase 1 (PTPMT1)
7. PG(a-13:0/a-15:0) + CDP-DG(i-18:0/a-13:0) => CL(a-13:0/a-15:0/i-18:0/a-13:0) + Cytidine monophosphate; catalyst: Cardiolipin synthase (CRLS1)

Linked pathways
Glycolysis via Dihydroxyacetone phosphate

Proteins
Phosphatidate cytidylyltransferase 2 (CDS2, O95674); Cardiolipin synthase (CRLS1, Q9UJA2); CDP-diacylglycerol--glycerol-3-phosphate 3-phosphatidyltransferase, mitochondrial (PGS1, Q32NB8); Glycerol-3-phosphate acyltransferase 1, mitochondrial (GPAM, Q9HCL2); Glycerol-3-phosphate dehydrogenase [NAD(+)], cytoplasmic (GPD1, P21695); Phosphatidylglycerophosphatase and protein-tyrosine phosphatase 1 (PTPMT1, Q8WUK0); 1-acyl-sn-glycerol-3-phosphate acyltransferase epsilon (AGPAT5, Q9NUQ2)

Metabolites
Anteisopentadecanoyl-CoA; Anteisotridecanoyl-CoA; CDP-DG(a-13:0/a-15:0); CDP-DG(i-18:0/a-13:0); CL(a-13:0/a-15:0/i-18:0/a-13:0); Coenzyme A; Cytidine monophosphate; Cytidine triphosphate; Dihydroxyacetone phosphate; Glycerol 3-phosphate; Hydrogen Ion; LPA(a-13:0/0:0); NAD; NADH; PA(a-13:0/a-15:0); PG(a-13:0/a-15:0); PGP(a-13:0/a-15:0); Phosphate; Pyrophosphate; Water

Description
Cardiolipin (CL) is an important component of the inner mitochondrial membrane where it constitutes about 20% of the total lipid composition. It is essential for the optimal function of numerous enzymes that are involved in mitochondrial energy metabolism. (Wikipedia) Cardiolipin biosynthesis occurs mainly in the mitochondria, but there also exists an alternative synthesis route for CDP-diacylglycerol that takes place in the endoplasmic reticulum. This second route may supplement this pathway. All membrane-localized enzymes are coloured dark green in the image. First, dihydroxyacetone phosphate (or glycerone phosphate) from glycolysis is used by the cytosolic enzyme glycerol-3-phosphate dehydrogenase [NAD(+)] to synthesize sn-glycerol 3-phosphate. Second, the mitochondrial outer membrane enzyme glycerol-3-phosphate acyltransferase esterifies an acyl-group to the sn-1 position of sn-glycerol 3-phosphate to form 1-acyl-sn-glycerol 3-phosphate (lysophosphatidic acid or LPA). Third, the enzyme 1-acyl-sn-glycerol-3-phosphate acyltransferase converts LPA into phosphatidic acid (PA or 1,2-diacyl-sn-glycerol 3-phosphate) by esterifying an acyl-group to the sn-2 position of the glycerol backbone. PA is then transferred to the inner mitochondrial membrane to continue cardiolipin synthesis. Fourth, magnesium-dependent phosphatidate cytidylyltransferase catalyzes the conversion of PA into CDP-diacylglycerol. Fifth, CDP-diacylglycerol--glycerol-3-phosphate 3-phosphatidyltransferase synthesizes phosphatidylglycerophosphate (PGP). Sixth, phosphatidylglycerophosphatase and protein-tyrosine phosphatase dephosphorylates PGP to form phosphatidylglycerol (PG). Last, cardiolipin synthase catalyzes the synthesis of cardiolipin by transferring a phosphatidyl group from a second CDP-diacylglycerol to PG. It requires a divalent metal cation cofactor. Newly synthesized cardiolipins undergo remodeling, a process carried out by the enzyme tafazzin. A mutated tafazzin gene disrupts this post-synthetic remodeling and causes Barth syndrome (BTHS), an X-linked human disease (PMID: 16973164). BTHS patients seem to lack acyl specificity and consequently, many potential cardiolipin species can exist (PMID: 16226238).

References
PMID 16678169, PMID 21173190, PMID 22409430, PMID 18238778, PMID 16460752, PMID 24549054, PMID 7772607, PMID 14702039, PMID 17974005